# Cardiolipin Biosynthesis CL(16:0/17:0/18:2(9Z,11Z)/18:2(9Z,11Z)) (SMP0223818)

Organism: Homo sapiens
Category: Metabolic

## Reactions among these elements
1. Dihydroxyacetone phosphate + NADH => Glycerol 3-phosphate + NAD; enzyme: Glycerol-3-phosphate dehydrogenase [NAD(+)], cytoplasmic (GPD1)

## Proteins
Glycerol-3-phosphate dehydrogenase [NAD(+)], cytoplasmic (GPD1, P21695); 1-Acyl-sn-glycerol-3-phosphate acyltransferase epsilon (AGPAT5, Q9NUQ2); Phosphatidate cytidylyltransferase 2 (CDS2, O95674); CDP-diacylglycerol--glycerol-3-phosphate 3-phosphatidyltransferase, mitochondrial (PGS1, Q32NB8); Phosphatidylglycerophosphatase and protein-tyrosine phosphatase 1 (PTPMT1, Q8WUK0); Cardiolipin synthase (CRLS1, Q9UJA2); Glycerol-3-phosphate acyltransferase

## Genes in the diagram
GPAM

## Metabolites
CDP-DG(18:2(9Z,11Z)/18:2(9Z,11Z)); Coenzyme A; Cytidine monophosphate; Cytidine triphosphate; Dihydroxyacetone phosphate; Glycerol 3-phosphate; Heptadecanoyl-CoA; Hydrogen Ion; LysoPA(16:0/0:0); NAD; NADH; PG(16:0/16:0); PGP(16:0/17:0); Phosphate; Pyrophosphate; Water

## Summary
Cardiolipin (CL) is an important component of the inner mitochondrial membrane where it constitutes about 20% of the total lipid composition. It is essential for the optimal function of numerous enzymes that are involved in mitochondrial energy metabolism (Wikipedia). Cardiolipin biosynthesis occurs mainly in the mitochondria, but there also exists an alternative synthesis route for CDP-diacylglycerol that takes place in the endoplasmic reticulum. This second route may supplement this pathway. All membrane-localized enzymes are coloured dark green in the image. First, dihydroxyacetone phosphate (or glycerone phosphate) from glycolysis is used by the cytosolic enzyme glycerol-3-phosphate dehydrogenase [NAD(+)] to synthesize sn-glycerol 3-phosphate. Second, the mitochondrial outer membrane enzyme glycerol-3-phosphate acyltransferase esterifies an acyl-group to the sn-1 position of sn-glycerol 3-phosphate to form 1-acyl-sn-glycerol 3-phosphate (lysophosphatidic acid or LPA). Third, the enzyme 1-acyl-sn-glycerol-3-phosphate acyltransferase converts LPA into phosphatidic acid (PA or 1,2-diacyl-sn-glycerol 3-phosphate) by esterifying an acyl-group to the sn-2 position of the glycerol backbone. PA is then transferred to the inner mitochondrial membrane to continue cardiolipin synthesis. Fourth, magnesium-dependent phosphatidate cytidylyltransferase catalyzes the conversion of PA into CDP-diacylglycerol. Fifth, CDP-diacylglycerol--glycerol-3-phosphate 3-phosphatidyltransferase synthesizes phosphatidylglycerophosphate (PGP). Sixth, phosphatidylglycerophosphatase and protein-tyrosine phosphatase dephosphorylates PGP to form phosphatidylglycerol (PG). Last, cardiolipin synthase catalyzes the synthesis of cardiolipin by transferring a phosphatidyl group from a second CDP-diacylglycerol to PG. It requires a divalent metal cation cofactor.

## References
PMID 16678169, PMID 21173190, PMID 22409430, PMID 16460752, PMID 24549054, PMID 7772607, PMID 14702039, PMID 17974005